ROS detoxification in Klebsiella pneumoniae VAKPC280
Subsystem of AGORA2 Klebsiella pneumoniae VAKPC280, a genome-scale metabolic model of Klebsiella pneumoniae VAKPC280, version 2.01. It holds 3 reactions and 6 genes.
Reactions are grouped by the subsystem they have in other AGORA2 strains.

- 2 H+ + 2 superoxide -> Hydrogen peroxide + O2 in the cytoplasm. Superoxide Dismutase (EC 1.15.1.1), encoded by HK41_RS06525 or HK41_RS11325 or HK41_RS11375. KEGG R00275; MetaNetX MNXR104498.
- Hydrogen peroxide + Reduced thioredoxin -> 2 H2O + Oxidized thioredoxin in the cytoplasm. hydrogen peroxide reductase (thioredoxin) (EC 1.11.1.7), encoded by HK41_RS11715. MetaNetX MNXR84323.
- 2 Hydrogen peroxide -> 2 H2O + O2 in the cytoplasm. Hydrogen-Peroxide:Hydrogen-Peroxide Oxidoreductase Ec:1.11.1.6, encoded by HK41_RS16570 or HK41_RS17190 or HK41_RS16570 or HK41_RS17190. MetaNetX MNXR1045.